Organism: Rattus norvegicus
Category: Metabolic
Propagated by homology from PW020595

Description:
A triglyceride (TG, triacylglycerol, TAG, or triacylglyceride) is an ester derived from glycerol and three fatty acids. Triglycerides are the main constituents of body fat in humans and other animals, as well as vegetable fat. They are also present in the blood to enable the bidirectional transference of adipose fat and blood glucose from the liver, and are a major component of human skin oils. (Wikipedia) De novo biosynthesis of triglycerides is also known as the phosphatidic acid pathway, and it is mainly associated with the liver and adipose tissue. All membrane-localized enzymes are coloured dark green in the image. First, dihydroxyacetone phosphate (or glycerone phosphate) from glycolysis is used by the cytosolic enzyme glycerol-3-phosphate dehydrogenase [NAD(+)] to synthesize sn-glycerol 3-phosphate. Second, the mitochondrial outer membrane enzyme glycerol-3-phosphate acyltransferase esterifies an acyl-group to the sn-1 position of sn-glycerol 3-phosphate to form 1-acyl-sn-glycerol 3-phosphate (lysophosphatidic acid or LPA). The next three steps are localized to the endoplasmic reticulum membrane. The enzyme 1-acyl-sn-glycerol-3-phosphate acyltransferase converts LPA into phosphatidic acid (1,2-diacyl-sn-glycerol 3-phosphate) by esterifying an acyl-group to the sn-2 position of the glycerol backbone. Next, magnesium-dependent phosphatidate phosphatase catalyzes the conversion of phosphatidic acid into diacylglycerol. Last, the enzyme diacylglycerol O-acyltransferase synthesizes triacylglycerol from diacylglycerol and a fatty acyl-CoA.

Reactions among these elements:
1. Dihydroxyacetone phosphate + NADH => Glycerol 3-phosphate + NAD; enzyme: Glycerol-3-phosphate dehydrogenase [NAD(+)], cytoplasmic
2. Docosanoyl-CoA + Glycerol 3-phosphate => Coenzyme A + LysoPA(22:0/0:0); enzyme: Glycerol-3-phosphate acyltransferase (Gpat2)
3. LysoPA(22:0/0:0) + Gondoyl-CoA => Coenzyme A + PA(22:0/20:1(11Z)); enzyme: 1-Acyl-sn-glycerol-3-phosphate acyltransferase
4. PA(22:0/20:1(11Z)) + Water => DG(22:0/20:1(11Z)/0:0) + Phosphate; enzyme: Phosphatidate phosphatase
5. DG(22:0/20:1(11Z)/0:0) + Docosanoyl-CoA => TG(22:0/20:1(11Z)/22:0) + Coenzyme A; enzyme: Diacylglycerol O-acyltransferase

Proteins:
Glycerol-3-phosphate dehydrogenase [NAD(+)], cytoplasmic (Gpd1, Q5I0F4)

Metabolites:
Coenzyme A; DG(22:0/20:1(11Z)/0:0); Dihydroxyacetone phosphate; Docosanoyl-CoA; Glycerol 3-phosphate; Gondoyl-CoA; Hydrogen Ion; LysoPA(22:0/0:0); NAD; NADH; PA(22:0/20:1(11Z)); Phosphate; TG(22:0/20:1(11Z)/22:0); Water

Pathway: De Novo Triacylglycerol Biosynthesis TG(22:0/20:1(11Z)/22:0) (PW171241)